One subsystem of Chlamy_Recon_0_95_unconstrained041409 (ankueken/SCC), a genome-scale metabolic model of an organism or community that the file does not name: 4 reactions.
The model file names no subsystems; reactions are grouped by the subsystem or pathway that their identifiers have in BiGG, VMH, KEGG or MetaCyc, so a group may be only a fragment of its pathway.

reaction | equation | compartment | EC | gene rule | PMID
ribose-5-phosphate isomerase | alpha-D-Ribose 5-phosphate <-> D-Ribulose 5-phosphate | chloroplast | 5.3.1.6 | - | -
D-Ribulose-5-Phosphate 3-Epimerase | D-Ribulose 5-phosphate <-> D-Xylulose 5-phosphate | chloroplast | 5.1.3.1 | - | -
transketolase | alpha-D-Ribose 5-phosphate + D-Xylulose 5-phosphate <-> Glyceraldehyde 3-phosphate + Sedoheptulose 7-phosphate | chloroplast | 2.2.1.1 | - | -
transketolase | D-Erythrose 4-phosphate + D-Xylulose 5-phosphate <-> D-Fructose 6-phosphate + Glyceraldehyde 3-phosphate | chloroplast | 2.2.1.1 | - | -

Subsystem: Pentose phosphate pathway;Carbon fixation